One subsystem of GCA_900447045.1 (dienerlab/2026_strain_course), a genome-scale metabolic model of an organism or community that the file does not name: 4 reactions and 1 gene.

- NAD + 1,2-Ethanediol ⇌ H+ + NADH + Glycolaldehyde in the cytosol. 1,2-Ethanediol:NAD+ oxidoreductase (EC 1.1.1.77), encoded by UAWH01000015_1_331.
- NAD + 1,2-Propanediol ⇌ H+ + NADH + L-Lactaldehyde in the cytosol. Propane-1,2-diol:NAD+ oxidoreductase (EC 1.1.1.77), encoded by UAWH01000015_1_331.
- NAD + (2S)-propane-1,2-diol ⇌ H+ + NADH + L-Lactaldehyde in the cytosol. (S)-Propane-1,2-diol:NAD+ oxidoreductase (EC 1.1.1.77), encoded by UAWH01000015_1_331.
- NAD + (R)-1,2-Propanediol ⇌ H+ + NADH + D-Lactaldehyde in the cytosol. (R)-Propane-1,2-diol:NAD+ oxidoreductase (EC 1.1.1.77), encoded by UAWH01000015_1_331.

Subsystem: L-lactaldehyde degradation (anaerobic)